bin_086 (David-Lee86/min-com-choc), a genome-scale metabolic model of an organism or community that the file does not name: subsystems with one or two reactions

ATP biosynthesis
1. ATP synthase (four protons for one ATP)
   ATP [cytosol] + H2O [cytosol] + 3 H+ [cytosol] <-> ADP [cytosol] + phosphate [cytosol] + 4 H+ [extracellular]
   Genes: (bin_086_contig3_26857_27012_-) or (bin_086_contig3_25475_25948_-) or (bin_086_contig3_20239_21759_-) or (bin_086_contig3_21829_22116_-) or (bin_086_contig3_23836_24072_-)

cytochrome c biogenesis (system III type)
1. cytochrome c heme-lyase
   protoheme + an apo-[c-type cytochrome] with reduced L-cysteine residues -> a c-type cytochrome  (cytosol)
   Genes: bin_086_contig5_140340_141122_-

polyphosphate metabolism
1. exopolyphosphatase
   long chain polyphosphate + H2O -> long chain polyphosphate + phosphate  (cytosol)
   Genes: bin_086_contig2_71073_73019_+
2. ATP:polyphosphate phosphotransferase
   ATP + long chain polyphosphate <-> ADP + long chain polyphosphate  (cytosol)

4-hydroxyphenylpyruvate biosynthesis
1. L-Tyrosine:2-oxoglutarate aminotransferase
   L-tyrosine + 2-oxoglutarate <-> 3-(4-hydroxyphenyl)pyruvate + L-glutamate  (cytosol)
   Genes: (bin_086_contig5_1341_2564_+) or (bin_086_contig4_28065_29597_-)

sulfate activation for sulfonation
1. ATP:sulfate adenylyltransferase
   H+ + sulfate + ATP -> adenosine 5'-phosphosulfate + diphosphate  (cytosol)
   Genes: bin_086_contig8_56728_58257_+
2. ATP:adenylylsulfate 3'-phosphotransferase
   adenosine 5'-phosphosulfate + ATP -> H+ + 3'-phosphoadenylyl-sulfate + ADP  (cytosol)
   Genes: bin_086_contig1_370297_371118_+

4-aminobutanoate degradation III
1. 4-Aminobutanoate:2-oxoglutarate aminotransferase
   4-aminobutanoate + 2-oxoglutarate -> succinate semialdehyde + L-glutamate  (cytosol)
   Genes: bin_086_contig4_164603_166081_+
2. Succinate-semialdehyde:NAD+ oxidoreductase
   succinate semialdehyde + NAD(P)+ + H2O -> NAD(P)H + succinate + 2 H+  (cytosol)

pseudouridine degradation
1. ATP:pseudouridine 5'-phosphotransferase
   pseudouridine + ATP -> H+ + pseudouridine 5'-phosphate + ADP  (cytosol)
2. pseudouridylate synthase
   H2O + pseudouridine 5'-phosphate -> D-ribofuranose 5-phosphate + uracil  (cytosol)
   Genes: bin_086_contig1_234796_236226_-

glutathione biosynthesis
1. L-Glutamate:L-cysteine gamma-ligase (ADP-forming)
   L-glutamate + L-cysteine + ATP -> γ-L-glutamyl-L-cysteine + ADP + phosphate + H+  (cytosol)
   Genes: bin_086_contig1_189718_191817_+
2. gamma-L-Glutamyl-L-cysteine:glycine ligase (ADP-forming)
   glycine + γ-L-glutamyl-L-cysteine + ATP -> glutathione + ADP + phosphate + H+  (cytosol)

L-homocysteine biosynthesis
1. Acetyl-CoA:L-homoserine O-acetyltransferase
   L-homoserine + acetyl-CoA -> O-acetyl-L-homoserine + CoA  (cytosol)
2. O-Acetyl-L-homoserine acetate-lyase (adding methanethiol)
   O-acetyl-L-homoserine + hydrogen sulfide -> H+ + L-homocysteine + acetate  (cytosol)
   Genes: bin_086_contig7_218325_219716_+

superoxide radicals degradation
1. Superoxide:superoxide oxidoreductase
   2 superoxide + 2 H+ -> hydrogen peroxide + dioxygen  (cytosol)
   Genes: (bin_086_contig2_395642_396199_+) or (bin_086_contig2_50061_50711_-) or (bin_086_contig2_399656_400465_-)
2. hydrogen-peroxide:hydrogen-peroxide oxidoreductase
   2 hydrogen peroxide -> 2 H2O + dioxygen  (cytosol)
   Genes: bin_086_contig4_425521_427182_-

geranylgeranyl diphosphate biosynthesis
1. trans,trans-Farnesyl-diphosphate:isopentenyl-diphosphate
   (2E,6E)-farnesyl diphosphate + 3-methylbut-3-en-1-yl diphosphate -> geranylgeranyl diphosphate + diphosphate  (cytosol)
   Genes: (bin_086_contig5_695552_696853_-) or (bin_086_contig4_659205_660194_-)

pyrimidine ribonucleosides salvage II
1. Cytidine aminohydrolase
   H+ + H2O + cytidine -> uridine + ammonium  (cytosol)
   Genes: bin_086_contig4_656972_657457_+
2. Uridine ribohydrolase
   uridine + H2O -> D-ribofuranose + uracil  (cytosol)
   Genes: bin_086_contig4_280374_280688_-

glycerol-3-phosphate shuttle
1. sn-Glycerol-3-phosphate:NAD+ 2-oxidoreductase
   glycerone phosphate + NADH + H+ -> sn-glycerol 3-phosphate + NAD+  (cytosol)
   Genes: bin_086_contig8_457432_458202_+
2. DL-glycerol 3-phosphate oxidase (misleading)
   an electron-transfer quinone + sn-glycerol 3-phosphate -> an electron-transfer quinol + glycerone phosphate  (cytosol)

trehalose biosynthesis I
1. UDPglucose:D-glucose-6-phosphate 1-alpha-D-glucosyltransferase
   UDP-α-D-glucose + D-glucopyranose 6-phosphate -> α,α-trehalose 6-phosphate + UDP + H+  (cytosol)
   Genes: (bin_086_contig7_188469_190118_+) or (bin_086_contig7_187363_188475_+)
2. Trehalose-6-phosphate phosphohydrolase
   α,α-trehalose 6-phosphate + H2O -> α,α-trehalose + phosphate  (cytosol)
   Genes: (bin_086_contig7_188469_190118_+) or (bin_086_contig7_187363_188475_+)

lipoate biosynthesis and incorporation I
1. LipB
   an octanoyl-[acp] + a [lipoyl-carrier protein]-L-lysine -> a [lipoyl-carrier protein] N6-octanoyl-L-lysine + a soluble [acyl-carrier protein] + H+  (cytosol)
   Genes: bin_086_contig4_637769_638686_-
2. LS
   2 S-adenosyl-L-methionine + a [lipoyl-carrier protein] N6-octanoyl-L-lysine + an [Fe-S] cluster scaffold protein carrying a [4Fe-4S]+2 cluster + 6 H+ + 2 a reduced ferredoxin [iron-sulfur] cluster -> a [lipoyl-carrier protein]-N6-[(R)-dihydrolipoyl]-L-lysine + 2 5'-deoxyadenosine + 2 L-methionine + an [Fe-S] cluster scaffold protein + 2 S2- + 4 Fe2+ + 2 an oxidized ferredoxin [iron-sulfur] cluster  (cytosol)
   Genes: bin_086_contig4_459666_460829_-

3-dehydroquinate biosynthesis I
1. Phosphoenolpyruvate:D-erythrose-4-phosphate
   phosphoenolpyruvate + D-erythrose 4-phosphate + H2O -> 3-deoxy-D-arabino-heptulosonate 7-phosphate + phosphate  (cytosol)
   Genes: bin_086_contig2_304376_305500_+
2. 2-Dehydro-3-deoxy-D-arabino-heptonate 7-phosphate phosphate-lyase
   3-deoxy-D-arabino-heptulosonate 7-phosphate -> 3-dehydroquinate + phosphate  (cytosol)

lanosterol biosynthesis
1. (S)-2,3-Epoxysqualene mutase (cyclizing, lanosterol-forming)
   (3S)-2,3-epoxy-2,3-dihydrosqualene -> lanosterol  (cytosol)
   Genes: (bin_086_contig8_41760_43622_-) or (bin_086_contig8_41479_41721_-)

pyrimidine ribonucleosides salvage III
1. Cytidine ribohydrolase
   cytidine + H2O -> D-ribofuranose + cytosine  (cytosol)
   Genes: bin_086_contig4_280374_280688_-
2. Cytosine aminohydrolase
   cytosine + H2O + H+ -> uracil + ammonium  (cytosol)
   Genes: bin_086_contig8_348239_348499_+

tetrahydrofolate salvage from 5,10-methenyltetrahydrofolate
1. 5,10-Methenyltetrahydrofolate 5-hydrolase(decyclizing)
   a 5,10-methenyltetrahydrofolate + H2O <-> an N10-formyltetrahydrofolate + H+  (cytosol)
   Genes: bin_086_contig8_354657_357464_-
2. 10-Formyltetrahydrofolate:5'-phosphoribosylglycinamide
   an N10-formyltetrahydrofolate + N1-(5-phospho-β-D-ribosyl)glycinamide -> a tetrahydrofolate + N2-formyl-N1-(5-phospho-β-D-ribosyl)glycinamide + H+  (cytosol)
   Genes: (bin_086_contig4_255663_256004_+) or (bin_086_contig4_255406_255603_+)

phosphate acquisition
1. ACID-PHOSPHATASE-RXN
   H2O + a phosphate monoester -> an alcohol + phosphate  (cytosol)
   Genes: (bin_086_contig7_278180_278464_-) or (bin_086_contig7_7047_8054_+) or (bin_086_contig7_8789_10009_+) or (bin_086_contig7_6628_7029_+) or (bin_086_contig7_182688_184067_+)

L-alanine biosynthesis III
1. IscS
   L-cysteine + an unsulfurated -> L-alanine + a sulfurated  (cytosol)
   Genes: bin_086_contig1_159553_161058_+

CMP phosphorylation
1. ATP:CMP phosphotransferase
   ATP + CMP <-> ADP + CDP  (cytosol)
2. nucleoside diphosphate kinase
   ATP + CDP -> ADP + CTP  (cytosol)
   Genes: (bin_086_contig5_225878_226222_-) or (bin_086_contig5_223557_225851_-)

allantoin degradation to ureidoglycolate I (urea producing)
1. (S)(+)-Allantoin amidohydrolase
   (S)-(+)-allantoin + H2O -> H+ + allantoate  (cytosol)
2. Allantoate amidinohydrolase
   H2O + allantoate -> (S)-ureidoglycolate + urea  (cytosol)
   Genes: bin_086_contig4_512656_513117_-

spermidine biosynthesis I
1. S-Adenosyl-L-methionine carboxy-lyase
   S-adenosyl-L-methionine + H+ -> CO2 + S-adenosyl 3-(methylsulfanyl)propylamine  (cytosol)
2. S-Adenosylmethioninamine:putrescine 3-aminopropyltransferase
   putrescine + S-adenosyl 3-(methylsulfanyl)propylamine -> H+ + spermidine + S-methyl-5'-thioadenosine  (cytosol)
   Genes: bin_086_contig2_220057_221400_-

methylglyoxal degradation III
1. alditol:NADP+ 1-oxidoreductase
   H+ + methylglyoxal + NADPH -> hydroxyacetone + NADP+  (cytosol)
   Genes: (bin_086_contig1_130546_131424_-) or (bin_086_contig5_362388_363359_-)
2. RXN-8632
   (S)-propane-1,2-diol + NAD+ <-> hydroxyacetone + NADH + H+  (cytosol)

4-aminobenzoate biosynthesis
1. chorismate:L-glutamine aminotransferase
   chorismate + L-glutamine -> 4-amino-4-deoxychorismate + L-glutamate  (cytosol)
   Genes: (bin_086_contig2_195964_196482_+) or (bin_086_contig2_195288_196004_+) or (bin_086_contig2_194102_195247_+)
2. 4-amino-4-deoxychorismate pyruvate-lyase
   4-amino-4-deoxychorismate -> H+ + 4-aminobenzoate + pyruvate  (cytosol)
   Genes: bin_086_contig1_71000_71596_+

adenine and adenosine salvage II
1. Adenosine ribohydrolase
   H2O + adenosine -> D-ribofuranose + adenine  (cytosol)
2. AMP:pyrophosphate phosphoribosyltransferase
   adenine + 5-phospho-α-D-ribose 1-diphosphate -> AMP + diphosphate  (cytosol)
   Genes: bin_086_contig2_107057_107680_-

NAD salvage pathway IV (from nicotinamide riboside)
1. ATP:N-ribosylnicotinamide 5'-phosphotransferase
   1-(β-D ribofuranosyl)nicotinamide + ATP -> H+ + β-nicotinamide D-ribonucleotide + ADP  (cytosol)
2. ATP:nicotinamide-nucleotide adenylyltransferase
   H+ + β-nicotinamide D-ribonucleotide + ATP -> NAD+ + diphosphate  (cytosol)
   Genes: (bin_086_contig4_177508_178152_-) or (bin_086_contig4_178203_178490_-)

thioredoxin pathway
1. thioredoxin-disulfide reductase
   an oxidized thioredoxin + NADPH + H+ -> a reduced thioredoxin + NADP+  (cytosol)
   Genes: bin_086_contig2_149937_150335_+
2. THIOREDOXIN-RXN
   a reduced thioredoxin + an oxidized electron carrier -> an oxidized thioredoxin + a reduced two electron carrier  (cytosol)

D-gluconate degradation
1. ATP:D-Gluconate 6-phosphotransferase
   ATP + D-gluconate -> H+ + D-gluconate 6-phosphate + ADP  (cytosol)
   Genes: bin_086_contig4_469862_470638_+

trehalose degradation II (cytosolic)
1. ATP:D-glucose 6-phosphotransferase
   D-glucopyranose + ATP -> D-glucopyranose 6-phosphate + ADP + H+  (cytosol)
   Genes: (bin_086_contig2_133970_135439_-) or (bin_086_contig4_469862_470638_+)
2. alpha,alpha-trehalase
   α,α-trehalose + H2O -> β-D-glucopyranose + α-D-glucopyranose  (cytosol)
   Genes: (bin_086_contig1_358587_358937_-) or (bin_086_contig1_355819_358599_-)

lipoate biosynthesis and incorporation II
1. RXN0-5098
   a [lipoyl-carrier protein]-L-lysine + octanoate + ATP -> a [lipoyl-carrier protein] N6-octanoyl-L-lysine + AMP + diphosphate + H+  (cytosol)
   Genes: bin_086_contig1_436635_437681_-
2. LS
   2 S-adenosyl-L-methionine + a [lipoyl-carrier protein] N6-octanoyl-L-lysine + an [Fe-S] cluster scaffold protein carrying a [4Fe-4S]+2 cluster + 6 H+ + 2 a reduced ferredoxin [iron-sulfur] cluster -> a [lipoyl-carrier protein]-N6-[(R)-dihydrolipoyl]-L-lysine + 2 5'-deoxyadenosine + 2 L-methionine + an [Fe-S] cluster scaffold protein + 2 S2- + 4 Fe2+ + 2 an oxidized ferredoxin [iron-sulfur] cluster  (cytosol)
   Genes: bin_086_contig4_459666_460829_-

L-asparagine degradation I
1. L-Asparagine amidohydrolase
   L-asparagine + H2O -> L-aspartate + ammonium  (cytosol)
   Genes: bin_086_contig8_220787_221869_+

D-xylose degradation II
1. D-xylose:NADP reductase
   D-xylose + NADPH + H+ -> xylitol + NADP+  (cytosol)
   Genes: bin_086_contig1_130546_131424_-

adenine and adenosine salvage I
1. Adenosine:orthophosphate ribosyltransferase
   adenosine + phosphate <-> adenine + α-D-ribose-1-phosphate  (cytosol)
   Genes: (bin_086_contig1_46288_46878_-) or (bin_086_contig1_46911_47264_-)
2. AMP:pyrophosphate phosphoribosyltransferase
   adenine + 5-phospho-α-D-ribose 1-diphosphate -> AMP + diphosphate  (cytosol)
   Genes: bin_086_contig2_107057_107680_-

L-glutamate biosynthesis I
1. L-Glutamate:NADP+ oxidoreductase (deaminating)
   ammonia + 2-oxoglutarate + NADPH + 2 H+ -> L-glutamate + NADP+ + H2O  (cytosol)
2. glutaminase
   L-glutamine + H2O -> L-glutamate + ammonia + H+  (cytosol)
   Genes: bin_086_contig8_286373_288628_+

L-glutamate biosynthesis IV
1. L-glutamate:NAD+ oxidoreductase (transaminating)
   L-glutamine + 2-oxoglutarate + NADH + H+ -> 2 L-glutamate + NAD+  (cytosol)
   Genes: bin_086_contig1_72377_78883_+

L-alanine degradation III
1. L-Alanine:2-oxoglutarate aminotransferase
   2-oxoglutarate + L-alanine <-> L-glutamate + pyruvate  (cytosol)
   Genes: bin_086_contig4_401057_402571_+

L-alanine biosynthesis II
1. L-Alanine:2-oxoglutarate aminotransferase
   2-oxoglutarate + L-alanine <-> L-glutamate + pyruvate  (cytosol)
   Genes: bin_086_contig4_401057_402571_+

L-threonine biosynthesis
1. ATP:L-homoserine O-phosphotransferase
   L-homoserine + ATP -> H+ + O-phospho-L-homoserine + ADP  (cytosol)
   Genes: (bin_086_contig8_131124_131954_-) or (bin_086_contig8_131978_132175_-)
2. O-Phospho-L-homoserine phospho-lyase (adding water)
   O-phospho-L-homoserine + H2O -> phosphate + L-threonine  (cytosol)

oleate biosynthesis II (animals and fungi)
1. Acyl-CoA desaturase
   stearoyl-CoA + 2 a ferrocytochrome b5 + dioxygen + 2 H+ -> oleoyl-CoA + 2 a ferricytochrome b5 + 2 H2O  (cytosol)
   Genes: (bin_086_contig8_66164_66463_-) or (bin_086_contig5_622357_623001_-) or (bin_086_contig8_65431_66102_-)
2. acyl-coa thiolase (c18:1(c9))
   oleoyl-CoA + H2O -> H+ + oleate + CoA  (cytosol)

palmitoleate biosynthesis IV (fungi and animals)
1. RXN-10664
   palmitoyl-CoA + 2 a ferrocytochrome b5 + dioxygen + 2 H+ -> palmitoleoyl-CoA + 2 a ferricytochrome b5 + 2 H2O  (cytosol)
   Genes: (bin_086_contig8_66164_66463_-) or (bin_086_contig5_622357_623001_-) or (bin_086_contig8_65431_66102_-)
2. acyl-CoA hydrolase
   palmitoleoyl-CoA + H2O -> H+ + palmitoleate + CoA  (cytosol)
   Genes: bin_086_contig1_370297_371118_+

guanine and guanosine salvage
1. guanosine:orthophosphate ribosyltransferase
   guanosine + phosphate <-> guanine + α-D-ribose-1-phosphate  (cytosol)
   Genes: (bin_086_contig1_46288_46878_-) or (bin_086_contig1_46911_47264_-)
2. GMP:pyrophosphate phosphoribosyltransferase
   guanine + 5-phospho-α-D-ribose 1-diphosphate -> GMP + diphosphate  (cytosol)
   Genes: (bin_086_contig8_15580_16221_-) or (bin_086_contig4_281328_281999_-)

guanine and guanosine salvage II
1. guanosine hydrolase
   guanosine + H2O -> D-ribofuranose + guanine  (cytosol)
   Genes: (bin_086_contig1_46288_46878_-) or (bin_086_contig1_46911_47264_-) or (bin_086_contig4_280374_280688_-)
2. GMP:pyrophosphate phosphoribosyltransferase
   guanine + 5-phospho-α-D-ribose 1-diphosphate -> GMP + diphosphate  (cytosol)
   Genes: (bin_086_contig8_15580_16221_-) or (bin_086_contig4_281328_281999_-)

PRPP biosynthesis
1. ATP:D-ribose-5-phosphate pyrophosphotransferase
   D-ribose 5-phosphate + ATP -> H+ + 5-phospho-α-D-ribose 1-diphosphate + AMP  (cytosol)
   Genes: bin_086_contig1_502318_503301_+

fructose 2,6-bisphosphate biosynthesis
1. ATP:D-fructose-6-phosphate 2-phosphotransferase
   β-D-fructofuranose 6-phosphate + ATP -> H+ + β-D-fructose 2,6-bisphosphate + ADP  (cytosol)
2. fructose-2,6-bisphosphate 2-phosphatase
   H2O + β-D-fructose 2,6-bisphosphate -> phosphate + β-D-fructofuranose 6-phosphate  (cytosol)
   Genes: (bin_086_contig5_311679_312113_+) or (bin_086_contig5_311392_311682_+)

N6-L-threonylcarbamoyladenosine37-modified tRNA biosynthesis
1. ATP:L-threonyl,bicarbonate adenylyltransferase
   L-threonine + hydrogencarbonate + ATP -> (L-threonylcarbamoyl)adenylate + diphosphate + H2O  (cytosol)
2. RXN-14570
   (L-threonylcarbamoyl)adenylate + an adenine37 in tRNA -> an N6-L-threonylcarbamoyladenine37 in tRNA + AMP + H+  (cytosol)
   Genes: bin_086_contig5_102705_103739_-

L-methionine biosynthesis III
1. 5-methyltetrahydropteroyltri-L-glutamate:L-homocysteine S-methyltransferase
   5-methyltetrahydropteroyl tri-L-glutamate + L-homocysteine -> tetrahydropteroyl tri-L-glutamate + L-methionine  (cytosol)
   Genes: bin_086_contig1_465906_468308_+
2. methionine synthase
   L-homocysteine + a 5-methyltetrahydrofolate -> L-methionine + a tetrahydrofolate  (cytosol)
   Genes: bin_086_contig1_465906_468308_+

trehalose degradation VI (periplasmic)
1. alpha,alpha-trehalase
   α,α-trehalose + H2O -> β-D-glucopyranose + α-D-glucopyranose  (cytosol)
   Genes: (bin_086_contig1_358587_358937_-) or (bin_086_contig1_355819_358599_-)
2. alpha-D-Glucose 1-epimerase
   α-D-glucopyranose <-> β-D-glucopyranose  (cytosol)

xanthine and xanthosine salvage
1. Xanthosine:orthophosphate ribosyltransferase
   xanthosine + phosphate <-> xanthine + α-D-ribose-1-phosphate  (cytosol)
   Genes: (bin_086_contig1_46288_46878_-) or (bin_086_contig1_46911_47264_-)
2. xanthine phosphoribosyltransferase
   xanthine + 5-phospho-α-D-ribose 1-diphosphate -> XMP + diphosphate  (cytosol)
   Genes: bin_086_contig8_15580_16221_-

thiamine salvage III
1. ATP:thiamin pyrophosphotransferase
   thiamine + ATP -> H+ + thiamine diphosphate + AMP  (cytosol)
   Genes: (bin_086_contig4_211604_212296_-) or (bin_086_contig4_211230_211571_-)

lipoate salvage I
1. ATP:lipoate adenylyltransferase
   H+ + (R)-lipoate + ATP -> [(R)-lipoyl]adenylate + diphosphate  (cytosol)
2. ATP:lipoate adenylyltransferase
   [(R)-lipoyl]adenylate + a [lipoyl-carrier protein]-L-lysine -> a [lipoyl-carrier protein]-N6-[(R)-lipoyl]-L-lysine + AMP + 2 H+  (cytosol)

trans, trans-farnesyl diphosphate biosynthesis
1. prenyltransferase
   prenyl diphosphate + 3-methylbut-3-en-1-yl diphosphate -> geranyl diphosphate + diphosphate  (cytosol)
   Genes: (bin_086_contig8_111472_112299_+) or (bin_086_contig2_158814_160214_+) or (bin_086_contig5_411807_412952_-) or (bin_086_contig5_695552_696853_-) or (bin_086_contig4_659205_660194_-)
2. Geranyl-diphosphate:isopentenyl-diphosphate geranyltrans-transferase
   geranyl diphosphate + 3-methylbut-3-en-1-yl diphosphate -> (2E,6E)-farnesyl diphosphate + diphosphate  (cytosol)
   Genes: bin_086_contig4_659205_660194_-

geranyl diphosphate biosynthesis
1. prenyltransferase
   prenyl diphosphate + 3-methylbut-3-en-1-yl diphosphate -> geranyl diphosphate + diphosphate  (cytosol)
   Genes: (bin_086_contig8_111472_112299_+) or (bin_086_contig2_158814_160214_+) or (bin_086_contig5_411807_412952_-) or (bin_086_contig5_695552_696853_-) or (bin_086_contig4_659205_660194_-)

PWY-8148
1. ATP:NAD+ 2'-phosphotransferase
   NAD+ + ATP -> H+ + NADP+ + ADP  (cytosol)
   Genes: bin_086_contig1_423246_425177_-

glycine biosynthesis IV
1. L-Threonine acetaldehyde-lyase
   L-threonine <-> glycine + acetaldehyde  (cytosol)
   Genes: bin_086_contig1_402726_403862_+

glutathione-glutaredoxin redox reactions
1. glutaredoxin reductase (glutathione)
   2 glutathione + an oxidized glutaredoxin -> glutathione disulfide + a reduced glutaredoxin  (cytosol)
2. RXN0-7271
   a protein with a disulfide bond + a reduced glutaredoxin -> a protein with reduced L-cysteine residues + an oxidized glutaredoxin  (cytosol)

thiosulfate disproportionation IV (rhodanese)
1. thiosulfate sulfurtransferase
   thiosulfate + hydrogen cyanide -> 2 H+ + sulfite + thiocyanate  (cytosol)
   Genes: (bin_086_contig5_312431_312895_+) or (bin_086_contig8_185454_185996_-)

allantoin degradation to glyoxylate I
1. (-)-Ureidoglycolate urea-lyase
   (S)-ureidoglycolate -> urea + glyoxylate  (cytosol)
   Genes: bin_086_contig4_512656_513117_-

glycine biosynthesis I
1. 5,10-Methylenetetrahydrofolate:glycine hydroxymethyltransferase
   L-serine + a tetrahydrofolate <-> glycine + a 5,10-methylenetetrahydrofolate + H2O  (cytosol)
   Genes: bin_086_contig5_2922_4418_+

acyl-CoA hydrolysis
1. acyl-CoA hydrolase
   a 2,3,4-saturated fatty acyl CoA + H2O -> a 2,3,4-saturated fatty acid + CoA + H+  (cytosol)
   Genes: bin_086_contig1_370297_371118_+

guanosine deoxyribonucleotides de novo biosynthesis I
1. GDPREDUCT-RXN
   GDP + a reduced thioredoxin -> dGDP + an oxidized thioredoxin + H2O  (cytosol)
   Genes: (bin_086_contig5_225878_226222_-) or (bin_086_contig5_223557_225851_-)
2. nucleoside diphosphate kinase
   ATP + dGDP -> ADP + dGTP  (cytosol)
   Genes: (bin_086_contig5_225878_226222_-) or (bin_086_contig5_223557_225851_-)

adenosine deoxyribonucleotides de novo biosynthesis
1. ADP reductase
   ADP + a reduced thioredoxin -> dADP + an oxidized thioredoxin + H2O  (cytosol)
   Genes: (bin_086_contig5_225878_226222_-) or (bin_086_contig5_223557_225851_-)
2. nucleoside diphosphate kinase
   ATP + dADP -> ADP + dATP  (cytosol)
   Genes: (bin_086_contig5_225878_226222_-) or (bin_086_contig5_223557_225851_-)

L-glutamine degradation I
1. glutaminase
   L-glutamine + H2O -> L-glutamate + ammonia + H+  (cytosol)
   Genes: bin_086_contig8_286373_288628_+